Pathway: Metabolic pathways - Pseudomonas xantholysinigenes (part 2 of 9)
KEGG pathway pxn01100
Organism: Pseudomonas xantholysinigenes (Prokaryotes > Bacteria > other Gammaproteobacteria > Pseudomonas)
Projected from a reference pathway through KEGG orthologs, so not all of it need apply to this organism.
Only part of this genome's gene assignments is listed here.

Heme biosynthesis, plants and bacteria, glutamate => heme (module M00121, complete in this genome)
(1) L-Glutamate <=> L-Glutamyl-tRNA(Glu). tRNA(Glu) + L-Glutamate + ATP <=> L-Glutamyl-tRNA(Glu) + Diphosphate + AMP (R05578, EC 6.1.1.17). Catalysed by glutamyl-tRNA synthetase: gltX (HU772_007635).
(2) L-Glutamyl-tRNA(Glu) <=> (S)-4-Amino-5-oxopentanoate. L-Glutamyl-tRNA(Glu) + NADPH + H+ <=> (S)-4-Amino-5-oxopentanoate + tRNA(Glu) + NADP+ (R04109, EC 1.2.1.70). Catalysed by glutamyl-tRNA reductase: hemA (HU772_021010).
(3) (S)-4-Amino-5-oxopentanoate <=> 5-Aminolevulinate. 5-Aminolevulinate <=> (S)-4-Amino-5-oxopentanoate (R02272, EC 5.4.3.8). Catalysed by glutamate-1-semialdehyde 2,1-aminomutase: hemL (HU772_003135).
(4) 5-Aminolevulinate <=> Porphobilinogen. 2 5-Aminolevulinate <=> Porphobilinogen + 2 H2O (R00036, EC 4.2.1.24). Catalysed by porphobilinogen synthase: hemB (HU772_023995).
(5) Porphobilinogen <=> Hydroxymethylbilane. 4 Porphobilinogen + H2O <=> Hydroxymethylbilane + 4 Ammonia (R00084, EC 2.5.1.61). Catalysed by hydroxymethylbilane synthase: hemC (HU772_000800).
(6) Hydroxymethylbilane <=> Uroporphyrinogen III. Hydroxymethylbilane <=> Uroporphyrinogen III + H2O (R03165, EC 4.2.1.75). Catalysed by uroporphyrinogen-III synthase: HU772_000805.
(7) Uroporphyrinogen III <=> Coproporphyrinogen III. Uroporphyrinogen III <=> Coproporphyrinogen III + 4 CO2 (R03197, EC 4.1.1.37). Catalysed by uroporphyrinogen decarboxylase: hemE (HU772_023215).
(8) Coproporphyrinogen III <=> Protoporphyrinogen IX. Coproporphyrinogen III + Oxygen <=> Protoporphyrinogen IX + 2 CO2 + 2 H2O (R03220, EC 1.3.3.3). Catalysed by coproporphyrinogen III oxidase: hemF (HU772_000155). Alternatively: Coproporphyrinogen III + 2 S-Adenosyl-L-methionine <=> Protoporphyrinogen IX + 2 CO2 + 2 L-Methionine + 2 5'-Deoxyadenosine (R06895, EC 1.3.98.3). Catalysed by oxygen-independent coproporphyrinogen III oxidase: hemN (HU772_016645).
(9) Protoporphyrinogen IX <=> Protoporphyrin. Protoporphyrinogen IX + 3 Acceptor <=> Protoporphyrin + 3 Reduced acceptor (R12605, EC 1.3.99.-). Catalysed by protoporphyrinogen IX oxidase: hemJ (HU772_002310).
(10) Protoporphyrin <=> Heme. Protoporphyrin + Fe2+ <=> Heme + 2 H+ (R00310, EC 4.98.1.1). Catalysed by protoporphyrin/coproporphyrin ferrochelatase: hemH (HU772_020950).

Histidine biosynthesis, PRPP => histidine (module M00026, complete in this genome)
(1) 5-Phospho-alpha-D-ribose 1-diphosphate <=> 1-(5-Phospho-D-ribosyl)-ATP. 1-(5-Phospho-D-ribosyl)-ATP + Diphosphate <=> ATP + 5-Phospho-alpha-D-ribose 1-diphosphate (R01071, EC 2.4.2.17). Catalysed by ATP phosphoribosyltransferase: HU772_019980; ATP phosphoribosyltransferase regulatory subunit: HU772_022285.
(2) 1-(5-Phospho-D-ribosyl)-ATP <=> Phosphoribosyl-AMP. 1-(5-Phospho-D-ribosyl)-ATP + H2O <=> Phosphoribosyl-AMP + Diphosphate (R04035, EC 3.6.1.31). Catalysed by phosphoribosyl-ATP pyrophosphohydrolase: HU772_022915.
(3) Phosphoribosyl-AMP <=> 5-(5-Phospho-D-ribosylaminoformimino)-1-(5-phosphoribosyl)-imidazole-4-carboxamide. Phosphoribosyl-AMP + H2O <=> 5-(5-Phospho-D-ribosylaminoformimino)-1-(5-phosphoribosyl)-imidazole-4-carboxamide (R04037, EC 3.5.4.19). Catalysed by phosphoribosyl-AMP cyclohydrolase: hisI (HU772_022920).
(4) 5-(5-Phospho-D-ribosylaminoformimino)-1-(5-phosphoribosyl)-imidazole-4-carboxamide <=> N-(5'-Phospho-D-1'-ribulosylformimino)-5-amino-1-(5''-phospho-D-ribosyl)-4-imidazolecarboxamide (R04640, EC 5.3.1.16). Catalysed by phosphoribosylformimino-5-aminoimidazole carboxamide ribotide isomerase: hisA (HU772_001580).
(5) N-(5'-Phospho-D-1'-ribulosylformimino)-5-amino-1-(5''-phospho-D-ribosyl)-4-imidazolecarboxamide <=> D-erythro-1-(Imidazol-4-yl)glycerol 3-phosphate. N-(5'-Phospho-D-1'-ribulosylformimino)-5-amino-1-(5''-phospho-D-ribosyl)-4-imidazolecarboxamide + L-Glutamine <=> D-erythro-1-(Imidazol-4-yl)glycerol 3-phosphate + 1-(5'-Phosphoribosyl)-5-amino-4-imidazolecarboxamide + L-Glutamate (R04558, EC 4.3.2.10). Catalysed by imidazole glycerol-phosphate synthase subunit HisF: hisF (HU772_001585); imidazole glycerol-phosphate synthase subunit HisH: hisH (HU772_001570).
(6) D-erythro-1-(Imidazol-4-yl)glycerol 3-phosphate <=> 3-(Imidazol-4-yl)-2-oxopropyl phosphate. D-erythro-1-(Imidazol-4-yl)glycerol 3-phosphate <=> 3-(Imidazol-4-yl)-2-oxopropyl phosphate + H2O (R03457, EC 4.2.1.19). Catalysed by imidazoleglycerol-phosphate dehydratase: hisB (HU772_001565).
(7) 3-(Imidazol-4-yl)-2-oxopropyl phosphate <=> L-Histidinol phosphate. L-Histidinol phosphate + 2-Oxoglutarate <=> 3-(Imidazol-4-yl)-2-oxopropyl phosphate + L-Glutamate (R03243, EC 2.6.1.9). Catalysed by histidinol-phosphate aminotransferase: hisC (HU772_019970).
(8) L-Histidinol phosphate <=> L-Histidinol. L-Histidinol phosphate + H2O <=> L-Histidinol + Orthophosphate (R03013, EC 3.1.3.15). Catalysed by histidinol-phosphatase: hisN (HU772_012780).
(9) L-Histidinol <=> L-Histidinal. L-Histidinol + NAD+ <=> L-Histidinal + NADH + H+ (R03012, EC 1.1.1.23). Catalysed by histidinol dehydrogenase: hisD (HU772_019975).
(10) L-Histidinal <=> L-Histidine. L-Histidinal + H2O + NAD+ <=> L-Histidine + NADH + H+ (R01163, EC 1.1.1.23). Catalysed by histidinol dehydrogenase: hisD.

Lysine biosynthesis, succinyl-DAP pathway, aspartate => lysine (module M00016, complete in this genome)
(1) L-Aspartate <=> 4-Phospho-L-aspartate. ATP + L-Aspartate <=> ADP + 4-Phospho-L-aspartate (R00480, EC 2.7.2.4). Catalysed by aspartate kinase: HU772_017450.
(2) 4-Phospho-L-aspartate <=> L-Aspartate 4-semialdehyde. L-Aspartate 4-semialdehyde + Orthophosphate + NADP+ <=> 4-Phospho-L-aspartate + NADPH + H+ (R02291, EC 1.2.1.11). Catalysed by aspartate-semialdehyde dehydrogenase: asd (HU772_007720).
(3) L-Aspartate 4-semialdehyde <=> (2S,4S)-4-Hydroxy-2,3,4,5-tetrahydrodipicolinate. L-Aspartate 4-semialdehyde + Pyruvate <=> (2S,4S)-4-Hydroxy-2,3,4,5-tetrahydrodipicolinate + H2O (R10147, EC 4.3.3.7). Catalysed by 4-hydroxy-tetrahydrodipicolinate synthase: HU772_011170, dapA (HU772_018250).
(4) (2S,4S)-4-Hydroxy-2,3,4,5-tetrahydrodipicolinate <=> 2,3,4,5-Tetrahydrodipicolinate. 2,3,4,5-Tetrahydrodipicolinate + NAD+ + H2O <=> (2S,4S)-4-Hydroxy-2,3,4,5-tetrahydrodipicolinate + NADH + H+ (R04198, EC 1.17.1.8). Catalysed by 4-hydroxy-tetrahydrodipicolinate reductase: dapB (HU772_003435). Alternatively: 2,3,4,5-Tetrahydrodipicolinate + NADP+ + H2O <=> (2S,4S)-4-Hydroxy-2,3,4,5-tetrahydrodipicolinate + NADPH + H+ (R04199, EC 1.17.1.8). Catalysed by 4-hydroxy-tetrahydrodipicolinate reductase: dapB.
(5) 2,3,4,5-Tetrahydrodipicolinate <=> N-Succinyl-2-L-amino-6-oxoheptanedioate. Succinyl-CoA + 2,3,4,5-Tetrahydrodipicolinate + H2O <=> CoA + N-Succinyl-2-L-amino-6-oxoheptanedioate (R04365, EC 2.3.1.117). Catalysed by 2,3,4,5-tetrahydropyridine-2,6-dicarboxylate N-succinyltransferase: dapD (HU772_019035).
(6) N-Succinyl-2-L-amino-6-oxoheptanedioate <=> N-Succinyl-LL-2,6-diaminoheptanedioate. N-Succinyl-LL-2,6-diaminoheptanedioate + 2-Oxoglutarate <=> N-Succinyl-2-L-amino-6-oxoheptanedioate + L-Glutamate (R04475, EC 2.6.1.17). Catalysed by acetylornithine/N-succinyldiaminopimelate aminotransferase: HU772_001990; N-succinyldiaminopimelate aminotransferase: dapC (HU772_019005).
(7) N-Succinyl-LL-2,6-diaminoheptanedioate <=> LL-2,6-Diaminoheptanedioate. N-Succinyl-LL-2,6-diaminoheptanedioate + H2O <=> Succinate + LL-2,6-Diaminoheptanedioate (R02734, EC 3.5.1.18). Catalysed by succinyl-diaminopimelate desuccinylase: dapE (HU772_019070).
(8) LL-2,6-Diaminoheptanedioate <=> meso-2,6-Diaminoheptanedioate (R02735, EC 5.1.1.7). Catalysed by diaminopimelate epimerase: dapF (HU772_000735).
(9) meso-2,6-Diaminoheptanedioate <=> L-Lysine. meso-2,6-Diaminoheptanedioate <=> L-Lysine + CO2 (R00451, EC 4.1.1.20). Catalysed by diaminopimelate decarboxylase: lysA (HU772_000740), lysA (HU772_016180).

Cobalamin biosynthesis, cobyrinate a,c-diamide => cobalamin (module M00122, complete in this genome)
(1) Cob(II)yrinate a,c diamide <=> Adenosyl cobyrinate a,c diamide. 2 ATP + 2 Cob(II)yrinate a,c diamide + [Reduced NADPH---hemoprotein reductase] <=> 2 Triphosphate + 2 Adenosyl cobyrinate a,c diamide + [Oxidized NADPH---hemoprotein reductase] (R12184, EC 2.5.1.17). Catalysed by cob(I)alamin adenosyltransferase: HU772_004735; cob(I)alamin adenosyltransferase: cobO (HU772_006275).
(2) Adenosyl cobyrinate a,c diamide <=> Adenosyl cobyrinate hexaamide. Adenosyl cobyrinate a,c diamide + 4 L-Glutamine + 4 ATP + 4 H2O <=> Adenosyl cobyrinate hexaamide + 4 L-Glutamate + 4 Orthophosphate + 4 ADP (R05225, EC 6.3.5.10). Catalysed by adenosylcobyric acid synthase: HU772_006300.
(3) Adenosyl cobyrinate hexaamide <=> Adenosyl cobinamide. ATP + Adenosyl cobyrinate hexaamide + (R)-1-Aminopropan-2-ol <=> ADP + Orthophosphate + Adenosyl cobinamide (R07302, EC 6.3.1.10). Catalysed by cobalamin biosynthesis protein CobC: cobD (HU772_006295); adenosylcobinamide-phosphate synthase: cbiB (HU772_006290).
(4) Adenosyl cobinamide <=> Adenosyl cobinamide phosphate. Adenosyl cobinamide + ATP <=> Adenosyl cobinamide phosphate + ADP (R05221, EC 2.7.1.156). Catalysed by adenosylcobinamide kinase / adenosylcobinamide-phosphate guanylyltransferase: cobU (HU772_006305). Alternatively: Adenosyl cobinamide + GTP <=> Adenosyl cobinamide phosphate + GDP (R06558, EC 2.7.1.156). Catalysed by adenosylcobinamide kinase / adenosylcobinamide-phosphate guanylyltransferase: cobU.
* Alternative to steps 3-4: Adenosyl cobyrinate hexaamide <=> Adenosyl cobinamide phosphate. Adenosyl cobyrinate hexaamide + D-1-Aminopropan-2-ol O-phosphate + ATP <=> Adenosyl cobinamide phosphate + ADP + Orthophosphate (R06529, EC 6.3.1.10). Catalysed by cobalamin biosynthesis protein CobC: cobD; adenosylcobinamide-phosphate synthase: cbiB.
(5) Adenosyl cobinamide phosphate <=> Adenosine-GDP-cobinamide. Adenosyl cobinamide phosphate + GTP <=> Adenosine-GDP-cobinamide + Diphosphate (R05222, EC 2.7.7.62). Catalysed by adenosylcobinamide kinase / adenosylcobinamide-phosphate guanylyltransferase: cobU.
(6) New starting compound: Dimethylbenzimidazole <=> N1-(5-Phospho-alpha-D-ribosyl)-5,6-dimethylbenzimidazole. Nicotinate D-ribonucleotide + Dimethylbenzimidazole <=> Nicotinate + N1-(5-Phospho-alpha-D-ribosyl)-5,6-dimethylbenzimidazole + H+ (R04148, EC 2.4.2.21). Catalysed by nicotinate-nucleotide--dimethylbenzimidazole phosphoribosyltransferase: cobT (HU772_006310).
(7) N1-(5-Phospho-alpha-D-ribosyl)-5,6-dimethylbenzimidazole <=> alpha-Ribazole. N1-(5-Phospho-alpha-D-ribosyl)-5,6-dimethylbenzimidazole + H2O <=> alpha-Ribazole + Orthophosphate (R04594, EC 3.1.3.73). Catalysed by alpha-ribazole phosphatase: HU772_006315.
(8) Adenosine-GDP-cobinamide + alpha-Ribazole <=> Cobamide coenzyme. Cobamide coenzyme + GMP <=> Adenosine-GDP-cobinamide + alpha-Ribazole (R05223, EC 2.7.8.26). Catalysed by adenosylcobinamide-GDP ribazoletransferase: HU772_006320.

Lysine degradation, bacteria, L-lysine => glutarate => succinate/acetyl-CoA (module M00957, complete in this genome)
(1) L-Lysine <=> 5-Aminopentanamide. L-Lysine + Oxygen <=> 5-Aminopentanamide + CO2 + H2O (R00449, EC 1.13.12.2). Catalysed by lysine 2-monooxygenase: HU772_002040.
(2) 5-Aminopentanamide <=> 5-Aminopentanoate. 5-Aminopentanamide + H2O <=> 5-Aminopentanoate + Ammonia (R02273, EC 3.5.1.30). Catalysed by 5-aminopentanamidase: HU772_002035.
(3) 5-Aminopentanoate <=> 5-Oxopentanoate. 5-Aminopentanoate + 2-Oxoglutarate <=> 5-Oxopentanoate + L-Glutamate (R02274, EC 2.6.1.48). Catalysed by 5-aminovalerate/4-aminobutyrate aminotransferase: gabT (HU772_000950).
(4) 5-Oxopentanoate <=> Glutarate. 5-Oxopentanoate + NAD+ + H2O <=> Glutarate + NADH + H+ (R02401, EC 1.2.1.20). Catalysed by succinate-semialdehyde dehydrogenase / glutarate-semialdehyde dehydrogenase: gabD (HU772_000945).
(5) Glutarate + 2-Oxoglutarate <=> (S)-2-Hydroxyglutarate + Succinate. Reaction R12216.
(6) (S)-2-Hydroxyglutarate <=> 2-Oxoglutarate. (S)-2-Hydroxyglutarate + Quinone <=> 2-Oxoglutarate + Hydroquinone (R12217, EC 1.1.5.13). Catalysed by (S)-2-hydroxyglutarate dehydrogenase: lhgO (HU772_007965).
(7) From the product of step 4: Glutarate <=> Glutaryl-CoA. Glutarate + Succinyl-CoA <=> Glutaryl-CoA + Succinate (R13035, EC 2.8.3.-). Catalysed by glutaryl-CoA transferase: HU772_024185.
(8) Glutaryl-CoA <=> Crotonoyl-CoA. Glutaryl-CoA + Electron-transferring flavoprotein <=> Crotonoyl-CoA + Reduced electron-transferring flavoprotein + CO2 (R02488, EC 1.3.8.6). Catalysed by glutaryl-CoA dehydrogenase: HU772_024190.
(9) Crotonoyl-CoA <=> (S)-3-Hydroxybutanoyl-CoA. Reaction R03026 (HU772_012545, HU772_015970, fadB), as in step 26 of module M00087.
(10) (S)-3-Hydroxybutanoyl-CoA <=> Acetoacetyl-CoA. Reaction R01975 (fadB), as in step 27 of module M00087.
(11) Acetoacetyl-CoA <=> Acetyl-CoA. Reaction R00238 (HU772_003985, HU772_013845, HU772_014530, HU772_015980, HU772_021725, fadA), as in step 28 of module M00087.

Riboflavin biosynthesis, plants and bacteria, GTP => riboflavin/FMN/FAD (module M00125, complete in this genome)
(1) GTP <=> 2,5-Diamino-6-(5-phospho-D-ribosylamino)pyrimidin-4(3H)-one. GTP + 4 H2O <=> Formate + 2,5-Diamino-6-(5-phospho-D-ribosylamino)pyrimidin-4(3H)-one + 2 Orthophosphate (R00425, EC 3.5.4.25). Catalysed by GTP cyclohydrolase II: ribA (HU772_002800), HU772_015180; 3,4-dihydroxy 2-butanone 4-phosphate synthase / GTP cyclohydrolase II: ribB (HU772_002770).
(2) 2,5-Diamino-6-(5-phospho-D-ribosylamino)pyrimidin-4(3H)-one <=> 5-Amino-6-(5'-phosphoribosylamino)uracil. 2,5-Diamino-6-(5-phospho-D-ribosylamino)pyrimidin-4(3H)-one + H2O <=> 5-Amino-6-(5'-phosphoribosylamino)uracil + Ammonia (R03459, EC 3.5.4.26). Catalysed by diaminohydroxyphosphoribosylaminopyrimidine deaminase / 5-amino-6-(5-phosphoribosylamino)uracil reductase: ribD (HU772_002760), ribD (HU772_015165).
(3) 5-Amino-6-(5'-phosphoribosylamino)uracil <=> 5-Amino-6-(5'-phospho-D-ribitylamino)uracil. 5-Amino-6-(5'-phospho-D-ribitylamino)uracil + NADP+ <=> 5-Amino-6-(5'-phosphoribosylamino)uracil + NADPH + H+ (R03458, EC 1.1.1.193). Catalysed by diaminohydroxyphosphoribosylaminopyrimidine deaminase / 5-amino-6-(5-phosphoribosylamino)uracil reductase: ribD.
(4) 5-Amino-6-(5'-phospho-D-ribitylamino)uracil <=> 5-Amino-6-(1-D-ribitylamino)uracil. 5-Amino-6-(5'-phospho-D-ribitylamino)uracil + H2O <=> 5-Amino-6-(1-D-ribitylamino)uracil + Orthophosphate (R07280, EC 3.1.3.104). Catalysed by FMN hydrolase / 5-amino-6-(5-phospho-D-ribitylamino)uracil phosphatase: HU772_000720.
(5) New starting compound: D-Ribulose 5-phosphate <=> L-3,4-Dihydroxybutan-2-one 4-phosphate. D-Ribulose 5-phosphate <=> L-3,4-Dihydroxybutan-2-one 4-phosphate + Formate (R07281, EC 4.1.99.12). Catalysed by 3,4-dihydroxy 2-butanone 4-phosphate synthase: ribB (HU772_002850); 3,4-dihydroxy 2-butanone 4-phosphate synthase / GTP cyclohydrolase II: ribB.
(6) 5-Amino-6-(1-D-ribitylamino)uracil + L-3,4-Dihydroxybutan-2-one 4-phosphate <=> 6,7-Dimethyl-8-(D-ribityl)lumazine. 5-Amino-6-(1-D-ribitylamino)uracil + L-3,4-Dihydroxybutan-2-one 4-phosphate <=> 6,7-Dimethyl-8-(D-ribityl)lumazine + 2 H2O + Orthophosphate (R04457, EC 2.5.1.78). Catalysed by 6,7-dimethyl-8-ribityllumazine synthase: ribE (HU772_002775).
(7) 6,7-Dimethyl-8-(D-ribityl)lumazine <=> Riboflavin. 2 6,7-Dimethyl-8-(D-ribityl)lumazine <=> Riboflavin + 5-Amino-6-(1-D-ribitylamino)uracil (R00066, EC 2.5.1.9). Catalysed by riboflavin synthase: HU772_002765.
(8) Riboflavin <=> FMN. ATP + Riboflavin <=> ADP + FMN (R00549, EC 2.7.1.26). Catalysed by riboflavin kinase / FMN adenylyltransferase: ribF (HU772_003765).
(9) FMN <=> FAD. ATP + FMN <=> Diphosphate + FAD (R00161, EC 2.7.7.2). Catalysed by riboflavin kinase / FMN adenylyltransferase: ribF.

Leucine degradation, leucine => acetoacetate + acetyl-CoA (module M00036, complete in this genome)
(1) L-Leucine <=> 4-Methyl-2-oxopentanoate. L-Leucine + 2-Oxoglutarate <=> 4-Methyl-2-oxopentanoate + L-Glutamate (R01090, EC 2.6.1.42). Catalysed by branched-chain amino acid aminotransferase: HU772_014175.
(2) 4-Methyl-2-oxopentanoate + Enzyme N6-(lipoyl)lysine => [Dihydrolipoyllysine-residue (2-methylpropanoyl)transferase] S-(3-methylbutanoyl)dihydrolipoyllysine. 4-Methyl-2-oxopentanoate + Thiamin diphosphate <=> 3-Methyl-1-hydroxybutyl-ThPP + CO2 (R07601, EC 1.2.4.4). Catalysed by 2-oxoisovalerate dehydrogenase E1 component subunit alpha: HU772_017370; 2-oxoisovalerate dehydrogenase E1 component subunit beta: HU772_017375. Then: 3-Methyl-1-hydroxybutyl-ThPP + Enzyme N6-(lipoyl)lysine <=> [Dihydrolipoyllysine-residue (2-methylpropanoyl)transferase] S-(3-methylbutanoyl)dihydrolipoyllysine + Thiamin diphosphate (R07602, EC 1.2.4.4). Catalysed by 2-oxoisovalerate dehydrogenase E1 component subunit alpha: HU772_017370; 2-oxoisovalerate dehydrogenase E1 component subunit beta: HU772_017375.
(3) [Dihydrolipoyllysine-residue (2-methylpropanoyl)transferase] S-(3-methylbutanoyl)dihydrolipoyllysine <=> 3-Methylbutanoyl-CoA + Enzyme N6-(dihydrolipoyl)lysine. 3-Methylbutanoyl-CoA + Enzyme N6-(dihydrolipoyl)lysine <=> CoA + [Dihydrolipoyllysine-residue (2-methylpropanoyl)transferase] S-(3-methylbutanoyl)dihydrolipoyllysine (R04097, EC 2.3.1.168). Catalysed by 2-oxoisovalerate dehydrogenase E2 component (dihydrolipoyl transacylase): HU772_017380.
(4) Enzyme N6-(dihydrolipoyl)lysine <=> Enzyme N6-(lipoyl)lysine. Reaction R07618 (lpdA), as in step 6 of module M00009.
(5) From the product of step 3: 3-Methylbutanoyl-CoA <=> 3-Methylcrotonyl-CoA. 3-Methylbutanoyl-CoA + FAD <=> 3-Methylcrotonyl-CoA + FADH2 (R04095, EC 1.3.8.4, 1.3.8.7). Catalysed by acyl-CoA dehydrogenase: HU772_014710; isovaleryl-CoA dehydrogenase: HU772_009150.
(6) 3-Methylcrotonyl-CoA <=> 3-Methylglutaconyl-CoA. ATP + 3-Methylcrotonyl-CoA + HCO3- <=> ADP + Orthophosphate + 3-Methylglutaconyl-CoA (R04138, EC 6.4.1.4). Catalysed by 3-methylcrotonyl-CoA carboxylase alpha subunit: HU772_009135; 3-methylcrotonyl-CoA carboxylase beta subunit: HU772_009145.
(7) 3-Methylglutaconyl-CoA <=> (S)-3-Hydroxy-3-methylglutaryl-CoA. (S)-3-Hydroxy-3-methylglutaryl-CoA <=> 3-Methylglutaconyl-CoA + H2O (R02085, EC 4.2.1.18). Catalysed by methylglutaconyl-CoA hydratase: HU772_009140.
(8) (S)-3-Hydroxy-3-methylglutaryl-CoA <=> Acetoacetate. (S)-3-Hydroxy-3-methylglutaryl-CoA <=> Acetyl-CoA + Acetoacetate (R01360, EC 4.1.3.4). Catalysed by hydroxymethylglutaryl-CoA lyase: HU772_013085.

Ubiquinone biosynthesis, prokaryotes, chorismate (+ polyprenyl-PP) => ubiquinol (module M00117, complete in this genome)
(1) Chorismate <=> 4-Hydroxybenzoate. 4-Hydroxybenzoate + Pyruvate <=> Chorismate (R01302, EC 4.1.3.40). Catalysed by chorismate lyase: HU772_024495.
(2) 4-Hydroxybenzoate + all-trans-Polyprenyl diphosphate <=> 4-Hydroxy-3-polyprenylbenzoate. all-trans-Polyprenyl diphosphate + 4-Hydroxybenzoate <=> 4-Hydroxy-3-polyprenylbenzoate + Diphosphate (R05000, EC 2.5.1.39). Catalysed by 4-hydroxybenzoate polyprenyltransferase: ubiA (HU772_024500).
(3) 4-Hydroxy-3-polyprenylbenzoate <=> 2-Polyprenylphenol. 2-Polyprenylphenol + CO2 <=> 4-Hydroxy-3-polyprenylbenzoate (R04985, EC 4.1.1.98). Catalysed by 4-hydroxy-3-polyprenylbenzoate decarboxylase: ubiD (HU772_023970); flavin prenyltransferase: ubiX (HU772_002950).
(4) 2-Polyprenylphenol <=> 2-Polyprenyl-6-hydroxyphenol. 2-Polyprenylphenol + NADPH + H+ + Oxygen <=> 2-Polyprenyl-6-hydroxyphenol + NADP+ + H2O (R08768, EC 1.14.13.240). Catalysed by 2-polyprenylphenol 6-hydroxylase: HU772_001090.
(5) 2-Polyprenyl-6-hydroxyphenol <=> 2-Polyprenyl-6-methoxyphenol. 2-Polyprenyl-6-hydroxyphenol + S-Adenosyl-L-methionine <=> 2-Polyprenyl-6-methoxyphenol + S-Adenosyl-L-homocysteine (R08769, EC 2.1.1.222). Catalysed by 2-polyprenyl-6-hydroxyphenyl methylase / 3-demethylubiquinone-9 3-methyltransferase: ubiG (HU772_006765).
(6) 2-Polyprenyl-6-methoxyphenol <=> 2-Methoxy-6-all-trans-polyprenyl-1,4-benzoquinol. 2-Polyprenyl-6-methoxyphenol + Oxygen <=> 2-Methoxy-6-all-trans-polyprenyl-1,4-benzoquinol + H2O (R12658, EC 1.14.13.-). Catalysed by 2-octaprenyl-6-methoxyphenol hydroxylase: ubiH (HU772_001080).
(7) 2-Methoxy-6-all-trans-polyprenyl-1,4-benzoquinol <=> 5-Methoxy-2-methyl-3-(all-trans-polyprenyl)benzene-1,4-diol. S-Adenosyl-L-methionine + 2-Methoxy-6-all-trans-polyprenyl-1,4-benzoquinol <=> S-Adenosyl-L-homocysteine + 5-Methoxy-2-methyl-3-(all-trans-polyprenyl)benzene-1,4-diol (R09737, EC 2.1.1.201). Catalysed by demethylmenaquinone methyltransferase / 2-methoxy-6-polyprenyl-1,4-benzoquinol methylase: ubiE (HU772_022935).
(8) 5-Methoxy-2-methyl-3-(all-trans-polyprenyl)benzene-1,4-diol <=> 3-Demethylubiquinol. 5-Methoxy-2-methyl-3-(all-trans-polyprenyl)benzene-1,4-diol + Reduced acceptor + Oxygen <=> 3-Demethylubiquinol + Acceptor + H2O (R12067, EC 1.14.99.60). Catalysed by 3-demethoxyubiquinol 3-hydroxylase: coq7 (HU772_002290).
(9) 3-Demethylubiquinol <=> Ubiquinol. S-Adenosyl-L-methionine + 3-Demethylubiquinol <=> S-Adenosyl-L-homocysteine + Ubiquinol (R12657, EC 2.1.1.64). Catalysed by 2-polyprenyl-6-hydroxyphenyl methylase / 3-demethylubiquinone-9 3-methyltransferase: ubiG.

Methylcitrate cycle (module M00982, complete in this genome)
(1) Oxaloacetate + Propanoyl-CoA <=> 2-Methylcitrate. 2-Methylcitrate + CoA <=> Propanoyl-CoA + Oxaloacetate + H2O (R00931, EC 2.3.3.5). Catalysed by 2-methylcitrate synthase: prpC.
(2) 2-Methylcitrate <=> 2-Methyl-trans-aconitate. 2-Methylcitrate <=> 2-Methyl-trans-aconitate + H2O (R11263, EC 4.2.1.117). Catalysed by 2-methylcitrate dehydratase (2-methyl-trans-aconitate forming): acnD (HU772_008970).
(3) 2-Methyl-trans-aconitate <=> (Z)-But-2-ene-1,2,3-tricarboxylate (R11264, EC 5.3.3.-). Catalysed by 2-methylaconitate isomerase: prpF (HU772_008975).
* Alternative to steps 2-3: 2-Methylcitrate <=> (Z)-But-2-ene-1,2,3-tricarboxylate. 2-Methylcitrate <=> (Z)-But-2-ene-1,2,3-tricarboxylate + H2O (R04424, EC 4.2.1.79). Catalysed by 2-methylcitrate dehydratase: prpD (HU772_008980).
(4) (Z)-But-2-ene-1,2,3-tricarboxylate <=> (2S,3R)-3-Hydroxybutane-1,2,3-tricarboxylate. (2S,3R)-3-Hydroxybutane-1,2,3-tricarboxylate <=> (Z)-But-2-ene-1,2,3-tricarboxylate + H2O (R04425, EC 4.2.1.99). Catalysed by aconitate hydratase 2 / 2-methylisocitrate dehydratase: acnB; aconitate hydratase A / 2-methylisocitrate dehydratase: acnA.
(5) (2S,3R)-3-Hydroxybutane-1,2,3-tricarboxylate <=> Succinate. (2S,3R)-3-Hydroxybutane-1,2,3-tricarboxylate <=> Pyruvate + Succinate (R00409, EC 4.1.3.30). Catalysed by isocitrate/methylisocitrate lyase: aceA (HU772_009305); methylisocitrate lyase: prpB (HU772_008960).
(6) Succinate <=> Fumarate. Reaction R02164 (sdhA, HU772_016375, sdhC, sdhD), as in step 8 of module M00009.
(7) Fumarate <=> (S)-Malate. Reaction R01082 (HU772_004990, HU772_006715, HU772_020085), as in step 9 of module M00009.
(8) (S)-Malate <=> Oxaloacetate. Reaction R00361 (mqo), as in step 10 of module M00009.

Deoxyribonucleotide biosynthesis, ADP/GDP/CDP/UDP => dATP/dGTP/dCTP/dUTP (module M00053, complete in this genome)
(1) ADP <=> dADP. dADP + Thioredoxin disulfide + H2O <=> Thioredoxin + ADP (R02017, EC 1.17.4.1). Catalysed by ribonucleoside-diphosphate reductase alpha chain: HU772_006075; ribonucleoside-diphosphate reductase beta chain: HU772_006065.
(2) dADP <=> dATP. ATP + dADP <=> ADP + dATP (R01137, EC 2.7.4.6). Catalysed by nucleoside-diphosphate kinase: ndk (HU772_020405).
(3) New starting compound: GDP <=> dGDP. dGDP + Thioredoxin disulfide + H2O <=> GDP + Thioredoxin (R02019, EC 1.17.4.1). Catalysed by ribonucleoside-diphosphate reductase alpha chain: HU772_006075; ribonucleoside-diphosphate reductase beta chain: HU772_006065.
(4) dGDP <=> dGTP. ATP + dGDP <=> ADP + dGTP (R01857, EC 2.7.4.6). Catalysed by nucleoside-diphosphate kinase: ndk.
(5) New starting compound: CDP <=> dCDP. dCDP + Thioredoxin disulfide + H2O <=> Thioredoxin + CDP (R02024, EC 1.17.4.1). Catalysed by ribonucleoside-diphosphate reductase alpha chain: HU772_006075; ribonucleoside-diphosphate reductase beta chain: HU772_006065.
(6) dCDP <=> dCTP. ATP + dCDP <=> ADP + dCTP (R02326, EC 2.7.4.6). Catalysed by nucleoside-diphosphate kinase: ndk.
(7) New starting compound: UDP <=> dUDP. dUDP + Thioredoxin disulfide + H2O <=> Thioredoxin + UDP (R02018, EC 1.17.4.1). Catalysed by ribonucleoside-diphosphate reductase alpha chain: HU772_006075; ribonucleoside-diphosphate reductase beta chain: HU772_006065.
(8) dUDP <=> dUTP. ATP + dUDP <=> ADP + dUTP (R02331, EC 2.7.4.6). Catalysed by nucleoside-diphosphate kinase: ndk.

Gluconeogenesis, oxaloacetate => fructose-6P (module M00003, complete in this genome)
(1) Oxaloacetate <=> Phosphoenolpyruvate. ATP + Oxaloacetate <=> ADP + Phosphoenolpyruvate + CO2 (R00341, EC 4.1.1.49). Catalysed by phosphoenolpyruvate carboxykinase (ATP): HU772_001150.
(2) Phosphoenolpyruvate <=> 2-Phospho-D-glycerate. 2-Phospho-D-glycerate <=> Phosphoenolpyruvate + H2O (R00658, EC 4.2.1.11). Catalysed by enolase 1/2/3: eno (HU772_018890).
(3) 2-Phospho-D-glycerate <=> 3-Phospho-D-glycerate (R01518, EC 5.4.2.12). Catalysed by 2,3-bisphosphoglycerate-independent phosphoglycerate mutase: gpmI (HU772_023125).
(4) 3-Phospho-D-glycerate <=> 3-Phospho-D-glyceroyl phosphate. ATP + 3-Phospho-D-glycerate <=> ADP + 3-Phospho-D-glyceroyl phosphate (R01512, EC 2.7.2.3). Catalysed by phosphoglycerate kinase: HU772_022665.
(5) 3-Phospho-D-glyceroyl phosphate <=> D-Glyceraldehyde 3-phosphate. D-Glyceraldehyde 3-phosphate + Orthophosphate + NAD+ <=> 3-Phospho-D-glyceroyl phosphate + NADH + H+ (R01061, EC 1.2.1.12). Catalysed by glyceraldehyde 3-phosphate dehydrogenase (phosphorylating): HU772_008335, gap (HU772_019805).
(6) D-Glyceraldehyde 3-phosphate <=> Glycerone phosphate (R01015, EC 5.3.1.1). Catalysed by triosephosphate isomerase (TIM): tpiA (HU772_003485).
(7) Glycerone phosphate + D-Glyceraldehyde 3-phosphate <=> D-Fructose 1,6-bisphosphate. D-Fructose 1,6-bisphosphate <=> Glycerone phosphate + D-Glyceraldehyde 3-phosphate (R01068, EC 4.1.2.13). Catalysed by fructose-bisphosphate aldolase, class II: fba (HU772_022650).
(8) D-Fructose 1,6-bisphosphate <=> D-Fructose 6-phosphate. D-Fructose 1,6-bisphosphate + H2O <=> D-Fructose 6-phosphate + Orthophosphate (R00762, EC 3.1.3.11). Catalysed by fructose-1,6-bisphosphatase I: HU772_023055.

Siroheme biosynthesis, glutamyl-tRNA => siroheme (module M00846, complete in this genome)
(1) L-Glutamyl-tRNA(Glu) <=> (S)-4-Amino-5-oxopentanoate. Reaction R04109 (hemA), as in step 2 of module M00121.
(2) (S)-4-Amino-5-oxopentanoate <=> 5-Aminolevulinate. Reaction R02272 (hemL), as in step 3 of module M00121.
(3) 5-Aminolevulinate <=> Porphobilinogen. Reaction R00036 (hemB), as in step 4 of module M00121.
(4) Porphobilinogen <=> Hydroxymethylbilane. Reaction R00084 (hemC), as in step 5 of module M00121.
(5) Hydroxymethylbilane <=> Uroporphyrinogen III. Reaction R03165 (HU772_000805), as in step 6 of module M00121.
(6) Uroporphyrinogen III <=> Precorrin 2. 2 S-Adenosyl-L-methionine + Uroporphyrinogen III <=> 2 S-Adenosyl-L-homocysteine + Precorrin 2 (R03194, EC 2.1.1.107). Catalysed by uroporphyrin-III C-methyltransferase / precorrin-2 dehydrogenase / sirohydrochlorin ferrochelatase: cysG (HU772_010040); uroporphyrin-III C-methyltransferase: HU772_000810.
(7) Precorrin 2 <=> Sirohydrochlorin. Precorrin 2 + NAD+ <=> Sirohydrochlorin + NADH + H+ (R03947, EC 1.3.1.76). Catalysed by uroporphyrin-III C-methyltransferase / precorrin-2 dehydrogenase / sirohydrochlorin ferrochelatase: cysG.
(8) Sirohydrochlorin <=> Siroheme. Siroheme + 2 H+ <=> Fe2+ + Sirohydrochlorin (R02864, EC 4.99.1.4). Catalysed by uroporphyrin-III C-methyltransferase / precorrin-2 dehydrogenase / sirohydrochlorin ferrochelatase: cysG.

PreQ1 biosynthesis, GTP => 7-Aminomethyl-7-deazaguanine (module M00988, complete in this genome)
(1) GTP <=> Formamidopyrimidine nucleoside triphosphate. GTP + H2O <=> Formamidopyrimidine nucleoside triphosphate (R00428, EC 3.5.4.16). Catalysed by GTP cyclohydrolase IA: folE (HU772_007060); GTP cyclohydrolase IB: HU772_024735.
(2) Formamidopyrimidine nucleoside triphosphate <=> 2,5-Diaminopyrimidine nucleoside triphosphate. Formamidopyrimidine nucleoside triphosphate + H2O <=> 2,5-Diaminopyrimidine nucleoside triphosphate + Formate (R05046, EC 3.5.4.16). Catalysed by GTP cyclohydrolase IA: folE; GTP cyclohydrolase IB: HU772_024735.
(3) 2,5-Diaminopyrimidine nucleoside triphosphate <=> 2,5-Diamino-6-(5'-triphosphoryl-3',4'-trihydroxy-2'-oxopentyl)-amino-4-oxopyrimidine (R05048, EC 3.5.4.16). Catalysed by GTP cyclohydrolase IA: folE; GTP cyclohydrolase IB: HU772_024735.
(4) 2,5-Diamino-6-(5'-triphosphoryl-3',4'-trihydroxy-2'-oxopentyl)-amino-4-oxopyrimidine <=> 7,8-Dihydroneopterin 3'-triphosphate. 7,8-Dihydroneopterin 3'-triphosphate + H2O <=> 2,5-Diamino-6-(5'-triphosphoryl-3',4'-trihydroxy-2'-oxopentyl)-amino-4-oxopyrimidine (R04639, EC 3.5.4.16). Catalysed by GTP cyclohydrolase IA: folE; GTP cyclohydrolase IB: HU772_024735.
(5) 7,8-Dihydroneopterin 3'-triphosphate <=> 6-Carboxy-5,6,7,8-tetrahydropterin. 7,8-Dihydroneopterin 3'-triphosphate + H2O <=> 6-Carboxy-5,6,7,8-tetrahydropterin + Acetaldehyde + Triphosphate (R09959, EC 4.1.2.50). Catalysed by 6-pyruvoyltetrahydropterin/6-carboxytetrahydropterin synthase: queD (HU772_009000).
(6) 6-Carboxy-5,6,7,8-tetrahydropterin <=> 7-Carboxy-7-carbaguanine. 6-Carboxy-5,6,7,8-tetrahydropterin <=> 7-Carboxy-7-carbaguanine + Ammonia (R10002, EC 4.3.99.3). Catalysed by 7-carboxy-7-deazaguanine synthase: queE (HU772_018380).
(7) 7-Carboxy-7-carbaguanine <=> 7-Cyano-7-carbaguanine. 2 ATP + Ammonia + 7-Carboxy-7-carbaguanine <=> 2 AMP + 2 Diphosphate + 7-Cyano-7-carbaguanine (R09978, EC 6.3.4.20). Catalysed by 7-cyano-7-deazaguanine synthase: queC (HU772_018375).
(8) 7-Cyano-7-carbaguanine <=> 7-Aminomethyl-7-carbaguanine. 7-Aminomethyl-7-carbaguanine + 2 NADP+ <=> 7-Cyano-7-carbaguanine + 2 NADPH + 2 H+ (R07605, EC 1.7.1.13). Catalysed by 7-cyano-7-deazaguanine reductase: queF (HU772_008390).
